One subsystem of iCN718 strain model 470.3351, a genome-scale metabolic model of Acinetobacter baumannii strain 470.3351: 3 reactions and 2 genes.

- H2O + Alpha,alpha'-Trehalose 6-phosphate -> D-Glucose 6-phosphate + D-Glucose in the cytosol. Trehalose-6-phosphate hydrolase (EC 3.2.1.122, 3.2.1.93), no gene assigned.
- D-Glucose 6-phosphate + UDPglucose <-> H+ + Alpha,alpha'-Trehalose 6-phosphate + UDP C9H11N2O12P2 in the cytosol. Alpha,alpha-trehalose-phosphate synthase (UDP-forming) (EC 2.4.1.15), encoded by ABAYE3007.
- H2O + Alpha,alpha'-Trehalose 6-phosphate -> Phosphate + Trehalose in the cytosol. Trehalose-phosphatase (EC 3.1.3.12), encoded by ABAYE3006.

Genes: ABAYE3007, ABAYE3006

Subsystem: Starch and sucrose metabolism